Butanoate metabolism in Clostridium sp. DSM 4029
Subsystem of 1882754.0 (lanl/friendlyNets), a genome-scale metabolic model of Clostridium sp. DSM 4029. It holds 5 reactions and 12 genes.
The model file names no subsystems; reactions are grouped by the subsystem or pathway that their identifiers have in BiGG, VMH, KEGG or MetaCyc, so a group may be only a fragment of its pathway.

1. Butanoyl-CoA:acetate CoA-transferase (rxn00875_c0), EC 2.8.3.8
   Butyryl-CoA + Acetate <-> Butyrate + Acetyl-CoA  (cytosol)
   Genes: WP_268062584.1 or WP_268062639.1

2. rxn02527 (rxn02527_c0), EC 1.1.1.-
   Butanal + NADH + H+ <-> n-Butanol + NAD  (cytosol)
   Genes: WP_268062180.1 or WP_268061677.1

3. 4-Hydroxybutanoate:NAD+ oxidoreductase (rxn01201_c0), EC 1.1.1.61, 1.2.1.16
   4-Hydroxybutanoate + NAD <-> 4-Oxobutanoate + NADH + H+  (cytosol)
   Genes: WP_268063150.1 or WP_268063099.1 or WP_268063164.1

4. Acetoacetate:CoA ligase (AMP-forming) (rxn00988_c0), EC 6.2.1.16
   ATP + CoA + Acetoacetate -> PPi + AMP + H+ + Acetoacetyl-CoA  (cytosol)
   Genes: WP_268059992.1 or WP_268063038.1

5. Vinylacetyl-CoA delta3-delta2-isomerase (rxn02171_c0), EC 5.3.3.3
   3-Butenoyl-CoA <-> Crotonyl-CoA  (cytosol)
   Genes: WP_268063151.1 or WP_268063035.1 or WP_268063097.1